Pathway: Citrate cycle (TCA cycle) - Streptacidiphilus sp. PB12-B1b
KEGG pathway stpz00020
Organism: Streptacidiphilus sp. PB12-B1b (Prokaryotes > Bacteria > Actinomycetota > Kitasatosporales)
Derived from the reference map by orthology, which does not show that the pathway is active here.
Only part of this genome's gene assignments is listed here.
Class: Metabolism > Carbohydrate metabolism

Reactions
  Enzyme N6-(dihydrolipoyl)lysine <=> Enzyme N6-(lipoyl)lysine. Enzyme N6-(dihydrolipoyl)lysine + NAD+ <=> Enzyme N6-(lipoyl)lysine + NADH + H+ (R07618, EC 1.8.1.4). Catalysed by dihydrolipoyl dehydrogenase: lpdA (GXW83_08880).
  2-Oxoglutarate <=> Succinyl-CoA. 2 Reduced ferredoxin + Succinyl-CoA + CO2 + 2 H+ <=> 2 Oxidized ferredoxin + 2-Oxoglutarate + CoA (R01197, EC 1.2.7.11, 1.2.7.3). Catalysed by 2-oxoglutarate/2-oxoacid ferredoxin oxidoreductase subunit beta: GXW83_03805.
  Succinyl-CoA <=> Succinate. ATP + Succinate + CoA <=> ADP + Orthophosphate + Succinyl-CoA (R00405, EC 6.2.1.5). Catalysed by succinyl-CoA synthetase alpha subunit: sucD (GXW83_29660); succinyl-CoA synthetase beta subunit: sucC (GXW83_29665).
  Pyruvate <=> Acetyl-CoA. 2 Reduced ferredoxin + Acetyl-CoA + CO2 + 2 H+ <=> 2 Oxidized ferredoxin + Pyruvate + CoA (R01196, EC 1.2.7.11). Catalysed by 2-oxoglutarate/2-oxoacid ferredoxin oxidoreductase subunit beta: GXW83_03805.
  Pyruvate + Thiamin diphosphate => 2-(alpha-Hydroxyethyl)thiamine diphosphate. Pyruvate + Thiamin diphosphate <=> 2-(alpha-Hydroxyethyl)thiamine diphosphate + CO2 (R00014, EC 1.2.4.1). Catalysed by pyruvate dehydrogenase E1 component: aceE (GXW83_07685).
  2-(alpha-Hydroxyethyl)thiamine diphosphate + Enzyme N6-(lipoyl)lysine <=> [Dihydrolipoyllysine-residue acetyltransferase] S-acetyldihydrolipoyllysine + Thiamin diphosphate (R03270, EC 1.2.4.1). Catalysed by pyruvate dehydrogenase E1 component: aceE.

Modules complete in this genome
  Citrate cycle, second carbon oxidation, 2-oxoglutarate => oxaloacetate (M00011)
